Path2Models BMID000000140388: Phenylalanine metabolism
Organism: Bacillus amyloliquefaciens XH7
7 reactions and 6 genes.
The model assigns no subsystems; reactions are grouped by the KEGG pathway of their KEGG reaction, so a group may be only a fragment of its pathway. Arrows are two-way because the pipeline did not curate directions.

1. L-Phenylalanine:2-oxoglutarate aminotransferase (MNXR32168_i), EC 2.6.1.1, 2.6.1.24, 2.6.1.42, 2.6.1.5, 2.6.1.57, 2.6.1.58, 2.6.1.60, 2.6.1.7, 2.6.1.9
   2-oxoglutarate + L-phenylalanine ⇌ keto-phenylpyruvate + L-glutamate  (intracellular)
   Genes: BAXH7_01181 or BAXH7_00931 or BAXH7_01210

2. D-Phenylalanine:2-oxoglutarate aminotransferase (MNXR14849_i), EC 2.6.1.21
   2-oxoglutarate + D-phenylalanine zwitterion ⇌ keto-phenylpyruvate + D-glutamate  (intracellular)
   Genes: BAXH7_00942

3. D-phenylalanine:acceptor oxidoreductase (deaminating) (MNXR59246_i), EC 1.4.99.1
   H2O + D-phenylalanine zwitterion + an oxidized electron acceptor ⇌ NH4(+) + keto-phenylpyruvate + AH2  (intracellular)
   Genes: BAXH7_03367

4. L-phenylalanine:NAD+ oxidoreductase (deaminating) (MNXR7121_i), EC 1.4.1.20, 1.4.1.9
   H2O + NAD(+) + L-phenylalanine ⇌ H(+) + NADH(2-) + NH4(+) + keto-phenylpyruvate  (intracellular)
   Genes: BAXH7_00931 or BAXH7_01181 or BAXH7_01210

5. (S)-3-hydroxyacyl-CoA:NAD+ oxidoreductase (MNXR60328_i), EC 1.1.1.157, 1.1.1.35
   H(+) + NADH(2-) + 3-oxoadipyl-CoA(5-) ⇌ 3-hydroxyadipyl-CoA + NAD(+)  (intracellular)
   Genes: BAXH7_02525

6. L-Phenylalanine:oxygen oxidoreductase (deaminating) (MNXR10200_i), EC 1.4.3.2
   H2O + dioxygen + L-phenylalanine ⇌ NH4(+) + keto-phenylpyruvate + hydrogen peroxide  (intracellular)
   Genes: BAXH7_00931 or BAXH7_01181 or BAXH7_01210

7. L-phenylalanine:pyruvate aminotransferase (MNXR8072_i), EC 2.6.1.58
   pyruvate + L-phenylalanine ⇌ keto-phenylpyruvate + L-alanine zwitterion  (intracellular)
   Genes: BAXH7_00931 or BAXH7_01181 or BAXH7_01210

Genes: BAXH7_01181, BAXH7_00931, BAXH7_01210, BAXH7_00942, BAXH7_03367, BAXH7_02525